RPMI_8226 (SysBioChalmers/EnzymeConstrained_humanModels): Cholesterol biosynthesis 2
Organism: Homo sapiens
4 reactions and 3 genes.

reaction | equation | compartment | EC | gene rule | PMID
HMR_1533 | 5alpha-cholesta-7,24-dien-3beta-ol + H+ + NADPH → lathosterol + NADP+ | cytosol | 1.3.1.72 | DHCR24 | 7946524
HMR 1557 | H+ + lathosterol + NADH + O2 → 2 H2O + NAD+ + provitamin D3 | cytosol | 1.14.21.6 | SC5D | 11731337, 7946524
Cholesterol:NADP+ Delta7-Oxidoreductase | H+ + NADPH + provitamin D3 → cholesterol + NADP+ | cytosol | 1.3.1.21 | DHCR7 | 15670717, 7946524, 9465114
HMR_1558 | H+ + lathosterol + NADPH + O2 → 2 H2O + NADP+ + provitamin D3 | cytosol | 1.14.21.6 | SC5D | 11731337, 7946524